One carbon pool by folate in an organism or community that the file does not name
Subsystem of gel_base_model (margu2/iGEL604-GEM), a genome-scale metabolic model of an organism or community that the file does not name. It holds 19 reactions and 9 genes.

1. 5-Methyltetrahydrofolate:L-homocysteine S-methyltransferase (R00946), EC 2.1.1.13
   L-Homocysteine + 5-Methyltetrahydrofolate <-> L-Methionine + Tetrahydrofolate  (system)
   Genes: IB49_13855
   Note: Included by getKEGGModelForOrganism (using HMMs)

2. 5,6,7,8-tetrahydrofolate:NAD+ oxidoreductase (R00936), EC 1.5.1.3
   NAD+ + Tetrahydrofolate <-> NADH + H+ + Dihydrofolate  (system)
   Genes: IB49_00910
   Note: Included by getKEGGModelForOrganism (using HMMs)

3. 5,6,7,8-tetrahydrofolate:NADP+ oxidoreductase (R00939), EC 1.5.1.3
   NADP+ + Tetrahydrofolate <-> NADPH + H+ + Dihydrofolate  (system)
   Genes: IB49_00910
   Note: Included by getKEGGModelForOrganism (using HMMs)

4. dihydrofolate:NAD+ oxidoreductase (R02235), EC 1.5.1.3
   NAD+ + Dihydrofolate <-> NADH + H+ + Folate  (system)
   Genes: IB49_00910
   Note: Included by getKEGGModelForOrganism (using HMMs)

5. 5,6,7,8-tetrahydrofolate:NAD+ oxidoreductase (R00937), EC 1.5.1.3
   2 NAD+ + Tetrahydrofolate <-> 2 NADH + 2 H+ + Folate  (system)
   Genes: IB49_00910
   Note: Included by getKEGGModelForOrganism (using HMMs)

6. 5,6,7,8-tetrahydrofolate:NADP+ oxidoreductase (R00940), EC 1.5.1.3
   2 NADP+ + Tetrahydrofolate <-> 2 NADPH + 2 H+ + Folate  (system)
   Genes: IB49_00910
   Note: Included by getKEGGModelForOrganism (using HMMs)

7. dihydrofolate:NADP+ oxidoreductase (R02236), EC 1.5.1.3
   NADP+ + Dihydrofolate <-> NADPH + H+ + Folate  (system)
   Genes: IB49_00910
   Note: Included by getKEGGModelForOrganism (using HMMs)

8. Formate:tetrahydrofolate ligase (ADP-forming) (R00943), EC 6.3.4.3
   ATP + Formate + Tetrahydrofolate <-> ADP + Orthophosphate + 10-Formyltetrahydrofolate  (system)
   Genes: IB49_03775
   Note: Included by getKEGGModelForOrganism (using HMMs)

9. 5,10-Methenyltetrahydrofolate 5-hydrolase (decyclizing) (R01655), EC 3.5.4.9
   H2O + 5,10-Methenyltetrahydrofolate <-> H+ + 10-Formyltetrahydrofolate  (system)
   Genes: IB49_03775
   Note: Included by getKEGGModelForOrganism (using HMMs)

10. 10-formyltetrahydrofolate:5'-phosphoribosylglycinamide formyltransferase (R04325), EC 2.1.2.2
   10-Formyltetrahydrofolate + 5'-Phosphoribosylglycinamide <-> Tetrahydrofolate + 5'-Phosphoribosyl-N-formylglycinamide  (system)
   Genes: IB49_11745
   Note: Included by getKEGGModelForOrganism (using HMMs)

11. 5,10-Methylenetetrahydrofolate:glycine hydroxymethyltransferase (R00945), EC 2.1.2.1
   H2O + Glycine + 5,10-Methylenetetrahydrofolate <-> L-Serine + Tetrahydrofolate  (system)
   Genes: IB49_09390
   Note: Included by getKEGGModelForOrganism (using HMMs)

12. [protein]-S8-aminomethyldihydrolipoyllysine:tetrahydrofolate aminomethyltransferase (ammonia-forming) (R04125), EC 2.1.2.10
   Tetrahydrofolate + [Protein]-S8-aminomethyldihydrolipoyllysine <-> Ammonia + 5,10-Methylenetetrahydrofolate + Dihydrolipoylprotein  (system)
   Genes: IB49_03930
   Note: Included by getKEGGModelForOrganism (using HMMs)

13. 5,10-methylenetetrahydrofolate:NADP+ oxidoreductase (R01220), EC 1.5.1.5
   NADP+ + 5,10-Methylenetetrahydrofolate <-> NADPH + 5,10-Methenyltetrahydrofolate  (system)
   Genes: IB49_03775
   Note: Included by getKEGGModelForOrganism (using HMMs)

14. S-Aminomethyldihydrolipoylprotein:(6S)-tetrahydrofolate aminomethyltransferase (ammonia-forming) (R02300), EC 2.1.2.10
   H2O + 5,10-Methenyltetrahydrofolate -> Folinic acid  (system)
   Genes: IB49_03930
   Note: Included by getKEGGModelForOrganism (using HMMs)

15. 5-Formyltetrahydrofolate cyclo-ligase (ADP-forming) (R02301), EC 6.3.3.2
   ATP + H+ + Folinic acid <-> ADP + Orthophosphate + 5,10-Methenyltetrahydrofolate  (system)
   Genes: IB49_04055
   Note: Included by getKEGGModelForOrganism (using HMMs)

16. rxn03005 (R04326), EC 2.1.2.2
   H2O + 5,10-Methenyltetrahydrofolate + 5'-Phosphoribosylglycinamide <-> Tetrahydrofolate + 5'-Phosphoribosyl-N-formylglycinamide  (system)
   Genes: IB49_11745
   Note: Included by getKEGGModelForOrganism (using HMMs)

17. 10-Formyltetrahydrofolate:5'-phosphoribosyl-5-amino-4-imidazolecarboxamide formyltransferase (R04560), EC 2.1.2.3
   10-Formyltetrahydrofolate + 1-(5'-Phosphoribosyl)-5-amino-4-imidazolecarboxamide <-> Tetrahydrofolate + 1-(5'-Phosphoribosyl)-5-formamido-4-imidazolecarboxamide  (system)
   Genes: IB49_11750
   Note: Included by getKEGGModelForOrganism (using HMMs)

18. 5-methyltetrahydrofolate:NADP+ oxidoreductase (R01224), EC 1.5.1.20
   NADP+ + 5-Methyltetrahydrofolate <-> NADPH + H+ + 5,10-Methylenetetrahydrofolate  (system)
   Genes: IB49_13860
   Note: Included by getKEGGModelForOrganism (using HMMs)

19. 5-methyltetrahydrofolate:NAD+ oxidoreductase (R07168), EC 1.5.1.20
   NAD+ + 5-Methyltetrahydrofolate <-> NADH + H+ + 5,10-Methylenetetrahydrofolate  (system)
   Genes: IB49_13860
   Note: Included by getKEGGModelForOrganism (using HMMs)

Genes: IB49_00910, IB49_03775, IB49_09390, IB49_13855, IB49_13860, IB49_03930, IB49_04055, IB49_11745, IB49_11750